CoA synthesis in Staphylococcus lugdunensis HKU09 01
Subsystem of AGORA2 Staphylococcus lugdunensis HKU09 01, a genome-scale metabolic model of Staphylococcus lugdunensis HKU09 01, version 2.01. It holds 10 reactions and 11 genes.

- 2-Dehydropantoate ⇌ 3-methyl-2-oxobutanoate + formaldehyde in the cytosol. 2 dehydropantoate formaldehyde lyase 3 methyl 2 oxobutanoate forming, encoded by g.3016.peg.887.
- apoprotein + Coenzyme A → acyl carrier protein + proton + adenosine 3,5-bismonophosphate(4-) in the cytosol. acyl-carrier protein synthase (EC 2.7.8.7), encoded by g.3016.peg.2090 or g.3016.peg.1545.
- 2-Dehydropantoate + proton + Nicotinamide adenine dinucleotide phosphate - reduced → Nicotinamide adenine dinucleotide phosphate + (R)-Pantoate in the cytosol. 2-dehydropantoate 2-reductase (EC 1.1.1.169), encoded by 698737.3.107.peg or 698737.3.551.peg or 698737.3.78.peg.
- ATP + (R)-Pantothenate → D-4-Phosphopantothenate + ADP + proton in the cytosol. Pantothenate Kinase (EC 2.7.1.33), encoded by 698737.3.876_8.peg.
- D-4-Phosphopantothenate + ATP + L-cysteine → N-((R)-4-Phosphopantothenoyl)-L-cysteine + AMP + proton + Diphosphate in the cytosol. Phosphopantothenate-Cysteine Ligase (EC 6.3.2.-, 6.3.2.5), encoded by 698737.3.peg.1635.
- N-((R)-4-Phosphopantothenoyl)-L-cysteine + proton → Carbon dioxide + Pantetheine 4-phosphate in the cytosol. Phosphopantothenoylcysteine Decarboxylase (EC 4.1.1.36), encoded by 698737.3.1635.peg.
- ATP + proton + Pantetheine 4-phosphate → Dephospho-CoA + Diphosphate in the cytosol. Phosphopantetheine Adenylyltransferase (Ec 2.7.7.3), encoded by 698737.3.1690_15.peg.
- ATP + Dephospho-CoA → ADP + Coenzyme A + proton in the cytosol. Dephospho Coenzyme A Kinase (EC 2.7.1.24), encoded by 698737.3.1178_12.peg.
- ATP + pantetheine ⇌ ADP + proton + Pantetheine 4-phosphate in the cytosol. ATP:Pantothenate 4-Phosphotransferase (EC 2.7.1.33), encoded by 698737.3.876_8.peg.
- D-4-Phosphopantothenate + CTP + L-cysteine → N-((R)-4-Phosphopantothenoyl)-L-cysteine + CMP + proton + Diphosphate in the cytosol. (R)-4-Phosphopantothenate:L-Cysteine Ligase Ec:6.3.2.5, encoded by 698737.3.1635.peg.

Genes: g.3016.peg.887, g.3016.peg.2090, g.3016.peg.1545, 698737.3.1178_12.peg, 698737.3.107.peg, 698737.3.551.peg, 698737.3.78.peg, 698737.3.876_8.peg, 698737.3.1635.peg, 698737.3.peg.1635, 698737.3.1690_15.peg